One subsystem of P3_C5 (Mvgnu/glyclact), a genome-scale metabolic model of an organism or community that the file does not name: 13 reactions and 22 genes.
The model file names no subsystems; reactions are grouped by the subsystem or pathway that their identifiers have in BiGG, VMH, KEGG or MetaCyc, so a group may be only a fragment of its pathway.

- L-Arginine [extracellular space] + ATP [cytosol] + H2O [cytosol] -> ADP [cytosol] + L-Arginine [cytosol] + H+ [cytosol] + Phosphate [cytosol]. L-arginine transport via ABC system (EC 3.6.3.21), encoded by BDJHCADA_00301 or BDJHCADA_00619 or BDJHCADA_05911 or (BDJHCADA_00619 and BDJHCADA_00621) or (BDJHCADA_00621 and BDJHCADA_05910).
- L-Asparagine [extracellular space] + ATP [cytosol] + H2O [cytosol] -> ADP [cytosol] + L-Asparagine [cytosol] + H+ [cytosol] + Phosphate [cytosol]. L-asparagine transport via ABC system, encoded by BDJHCADA_00301 or BDJHCADA_00619 or BDJHCADA_05911.
- ATP [cytosol] + Glycine [extracellular space] + H2O [cytosol] -> ADP [cytosol] + Glycine [cytosol] + H+ [cytosol] + Phosphate [cytosol]. Glycine transport via ABC system, encoded by BDJHCADA_00301 or BDJHCADA_00619 or BDJHCADA_05911.
- ATP [cytosol] + H2O [cytosol] + L-Lysine [extracellular space] -> ADP [cytosol] + H+ [cytosol] + L-Lysine [cytosol] + Phosphate [cytosol]. L-lysine transport via ABC system (EC 3.6.3.21), encoded by BDJHCADA_00301 or BDJHCADA_00619 or BDJHCADA_05592 or BDJHCADA_05911.
- ATP [cytosol] + H2O [cytosol] + Sodium [extracellular space] -> ADP [cytosol] + H+ [cytosol] + Sodium [cytosol] + Phosphate [cytosol]. NAabc, encoded by BDJHCADA_02661 or BDJHCADA_05577.
- ATP [cytosol] + H2O [cytosol] + Nitrate [extracellular space] -> ADP [cytosol] + H+ [cytosol] + Nitrate [cytosol] + Phosphate [cytosol]. NO3abc, encoded by BDJHCADA_02585 or BDJHCADA_04007 or (BDJHCADA_00713 and BDJHCADA_04426) or (BDJHCADA_05248 and BDJHCADA_05250 and BDJHCADA_05251).
- ATP [cytosol] + H2O [cytosol] + L-Phenylalanine [extracellular space] -> ADP [cytosol] + H+ [cytosol] + L-Phenylalanine [cytosol] + Phosphate [cytosol]. PHEabc, encoded by BDJHCADA_00301 or BDJHCADA_00619 or BDJHCADA_05911.
- ATP [cytosol] + H2O [cytosol] + Raffinose [extracellular space] -> ADP [cytosol] + H+ [cytosol] + Phosphate [cytosol] + Raffinose [cytosol]. Raffinose transport via ABC system (import), encoded by BDJHCADA_01601 and BDJHCADA_03674.
- ATP [cytosol] + H2O [cytosol] + L-Serine [extracellular space] -> ADP [cytosol] + H+ [cytosol] + Phosphate [cytosol] + L-Serine [cytosol]. L-serine transport via ABC system, encoded by BDJHCADA_00301 or BDJHCADA_00619 or BDJHCADA_05911.
- ATP [cytosol] + H2O [cytosol] + D-Tagaturonate [extracellular space] -> ADP [cytosol] + 2 H+ [cytosol] + Phosphate [cytosol] + D-Tagaturonate [cytosol]. TAGabc, no gene assigned.
- ATP [cytosol] + H2O [cytosol] + L-Threonine [extracellular space] -> ADP [cytosol] + H+ [cytosol] + Phosphate [cytosol] + L-Threonine [cytosol]. L-threonine transport via ABC system, encoded by BDJHCADA_00301 or BDJHCADA_00619 or BDJHCADA_05911 or (BDJHCADA_02772 and BDJHCADA_02773 and BDJHCADA_02774 and BDJHCADA_02775 and BDJHCADA_02776).
- ATP [cytosol] + H2O [cytosol] + L-Tryptophan [extracellular space] -> ADP [cytosol] + H+ [cytosol] + Phosphate [cytosol] + L-Tryptophan [cytosol]. TRPabc, encoded by BDJHCADA_00301 or BDJHCADA_00619 or BDJHCADA_05911.
- ATP [cytosol] + H2O [cytosol] + L-Tyrosine [extracellular space] -> ADP [cytosol] + H+ [cytosol] + Phosphate [cytosol] + L-Tyrosine [cytosol]. TYRabc, encoded by BDJHCADA_00301 or BDJHCADA_00619 or BDJHCADA_05911.

Genes: BDJHCADA_00301, BDJHCADA_00619, BDJHCADA_05911, BDJHCADA_00621, BDJHCADA_05910, BDJHCADA_05592, BDJHCADA_02661, BDJHCADA_05577, BDJHCADA_02585, BDJHCADA_04007, BDJHCADA_00713, BDJHCADA_04426, BDJHCADA_05248, BDJHCADA_05250, BDJHCADA_05251, BDJHCADA_01601, BDJHCADA_03674, BDJHCADA_02772, BDJHCADA_02773, BDJHCADA_02774, BDJHCADA_02775, BDJHCADA_02776

Subsystem: ATP-driven transport